Benzoate degradation in Bacillus cereus VD200
Subsystem of AGORA2 Bacillus cereus VD200, a genome-scale metabolic model of Bacillus cereus VD200, version 2.01. It holds 3 reactions and 6 genes.

1. 4-oxalocrotonate tautomerase, EC 5.3.2.6
   2-Hydroxymuconate ⇌ 4-Oxalocrotonate  (cytosol)
   Genes: WP_001128306.1 or IKG_RS16645 or IKG_RS27010

2. 1,2-dihydrodihydroxybenzoate dehydrogenase, EC 1.3.1.25
   cis-1,2-dihydroxycyclohexa-3,5-diene-1-carboxylate + NAD+ → Catechol + CO2 + H+ + NADH  (cytosol)
   Genes: WP_001048437.1

3. 4-carboxymuconolactone decarboxylase, EC 4.1.1.44
   2-Carboxy-2,5-dihydro-5-oxofuran-2-acetate + H+ → 5-Oxo-4,5-dihydrofuran-2-acetate + CO2  (cytosol)
   Genes: WP_001030782.1 or WP_000536677.1